Prokaryote_Universal (emmamglass/reconstructor): D-glucuronate degradation II
Organism: an organism or community that the file does not name
5 reactions.
The model file names no subsystems; reactions are grouped by the subsystem or pathway that their identifiers have in BiGG, VMH, KEGG or MetaCyc, so a group may be only a fragment of its pathway.

- H2O + NAD + beta-D-Glucuronic acid <-> NADH + 2 H+ + Glucarate in the cytosol. D-Glucuronate:Nad+ 1-Oxidoreductase (EC 1.1.1.-, 1.1.1.203), no gene assigned.
- H2O + NAD + D-glucuronic acid <-> NADH + 2 H+ + Glucarate in the cytosol. D-glucuronate dehydrogenase (EC 1.1.1.-), no gene assigned.
- NAD + beta-D-Glucuronic acid <-> NADH + H+ + (2S,3S,4S,5R)-3,4,5-trihydroxy-6-oxotetrahydro-2H-pyran-2-carboxylate in the cytosol. D-Glucuronate Dehydrogenase (EC 1.1.1.203), no gene assigned.
- (2S,3S,4S,5R)-3,4,5-trihydroxy-6-oxotetrahydro-2H-pyran-2-carboxylate <-> 1,4-glucarolactone in the cytosol. rxn43756_c, no gene assigned.
- 1,4-glucarolactone -> H+ + 5-Dehydro-4-deoxy-D-glucarate in the cytosol. rxn42742_c (EC 5.5.1.27), no gene assigned.